Aminopropylcadaverine Biosynthesis (SMP0485801, PW508828)

Organism: Escherichia coli IAI1
Category: Metabolite Pathway / Metabolic
Propagated by homology from SMP0002053

Summary
Aminopropylcadaverine, a polyamine, is the final product of aminopropylcadaverine biosynthesis pathway. Polyamines are involved in protein synthesis, DNA and RNA related processes, as well as the facilitation of cell stress resistance and membrane integrity; therefore polyamines are essential for cell growth. In this pathway, L-lysine is produced by lysine biosynthesis, then lysine decarboxylase will convert L-lysine into cadaverine. In the final step, spermidine synthase will catalyze cadaverine and decarboxy-SAM to aminopropylcadaverine as well as 5'-Methylthioadenosine.

References
PMID 1556085, PMID 7610040, PMID 9278503, PMID 9226257, PMID 9339543, PMID 3316212, PMID 2666401, PMID 3526348